Starch and sucrose metabolism in Alistipes sp. CHKCI003 (metagenomic species pangenome msp_0543c)
Subsystem of Gut microbiome atlas model msp_0543c, a genome-scale metabolic model of Alistipes sp. CHKCI003 (metagenomic species pangenome msp_0543c). It holds 15 reactions.
The model file names no subsystems; reactions are grouped by the subsystem or pathway that their identifiers have in BiGG, VMH, KEGG or MetaCyc, so a group may be only a fragment of its pathway.

- H2O + CELB → 2 beta-D-Glucose in the cytosol. beta-D-Glucoside glucohydrolase (EC 3.2.1.21), no gene assigned.
- H2O + CELB → 2 D-Glucose in the cytosol. 1,4-beta-D-Glucan glucohydrolase (EC 3.2.1.74, 3.2.1.21), no gene assigned.
- Phosphate + H+ + Maltose ⇌ D-Glucose + beta-D-Glucose 1-phosphate in the cytosol. Maltose:orthophosphate 1-beta-D-glucosyltransferase (EC 2.4.1.8), no gene assigned.
- Maltose + Amylotriose ⇌ D-Glucose + Maltotetraose in the cytosol. Amylomaltase (maltotriose) (EC 2.4.1.25), no gene assigned.
- Maltose + Maltotetraose ⇌ D-Glucose + Maltopentaose in the cytosol. Amylomaltase (maltotetraose) (EC 2.4.1.25), no gene assigned.
- Maltose + Maltopentaose ⇌ D-Glucose + Maltohexaose in the cytosol. Amylomaltase (maltopentaose) (EC 2.4.1.25), no gene assigned.
- beta-D-Glucose 1-phosphate ⇌ beta-D-Glucose 6-phosphate in the cytosol. beta-D-Glucose 1-phosphate 1,6-phosphomutase (EC 5.4.2.6), no gene assigned.
- H2O + Trehalose 6-phosphate → D-Glucose + D-glucose-6-phosphate in the cytosol. alpha,alpha-Trehalose-6-phosphate phosphoglucohydrolase (EC 3.2.1.122, 3.2.1.93), no gene assigned.
- H+ + UDPglucuronate ⇌ CO2 + UDP-xylose in the cytosol. UDP-D-glucuronate carboxy-lyase (EC 4.1.1.35), no gene assigned.
- UDPglucuronate ⇌ UDPgalacturonate in the cytosol. UDPglucuronate 4-epimerase (EC 5.1.3.6), no gene assigned.
- Phosphate + H+ + Starch ⇌ Glucose-1-phosphate + Amylose in the cytosol. 1,4-alpha-D-Glucan:orthophosphate alpha-D-glucosyltransferase (EC 2.4.1.1), no gene assigned.
- CTP + Glucose-1-phosphate ⇌ PPi + CDP-glucose in the cytosol. CTP:D-glucose-1-phosphate cytidylyltransferase (EC 2.7.7.33), no gene assigned.
- H2O + D-Glucoside → D-Glucose + ROH in the cytosol. D-Glucoside glucohydrolase (EC 3.2.1.21), no gene assigned.
- Starch → 4 D-Glucose + Maltose in the cytosol. 1,4-alpha-D-Glucan maltohydrolase (EC 3.2.1.2), no gene assigned.
- H2O + Maltose → 2 D-Glucose in the cytosol. alpha-D-Glucoside glucohydrolase (EC 3.2.1.20), no gene assigned.